AGORA2 Photobacterium sp SKA34: Glutathione metabolism
Organism: Photobacterium sp SKA34
8 reactions and 12 genes.
Reactions are grouped by the subsystem they have in other AGORA2 strains.

- L-3-Cyanoalanine + L-glutamate + H+ ⇌ gamma-Glutamyl-beta-cyanoalanine + H2O in the cytoplasm. (5-Glutamyl)-peptide:amino-acid 5-glutamyltransferase (EC 2.3.2.2), encoded by Photobacterium_sp_SKA34__.RAST.CDS.4601.
- L-3-Cyanoalanine + L-glutamate + 2 H+ → gamma-Glutamyl-3-aminopropiononitrile + CO2 + H2O in the cytoplasm. (5-Glutamyl)-peptide:amino-acid 5-glutamyltransferase (EC 2.3.2.2), encoded by Photobacterium_sp_SKA34__.RAST.CDS.4601.
- L-cysteinylglycine + H2O → L-cysteine + Glycine in the cytoplasm. Alanyl Aminopeptidase (Cys-Gly) (EC 3.4.11.1, 3.4.11.2, 3.4.11.23, 3.4.13.-, 3.4.13.18), encoded by Photobacterium_sp_SKA34__.RAST.CDS.466 or Photobacterium_sp_SKA34__.RAST.CDS.1309 or Photobacterium_sp_SKA34__.RAST.CDS.2304 or Photobacterium_sp_SKA34__.RAST.CDS.894 or Photobacterium_sp_SKA34__.RAST.CDS.1563 or Photobacterium_sp_SKA34__.RAST.CDS.1564.
- ATP + L-cysteine + L-glutamate → ADP + gamma-L-Glutamyl-L-cysteine + H+ + phosphate in the cytoplasm. Gamma-Glutamylcysteine Synthetase (EC 6.3.2.2), encoded by Photobacterium_sp_SKA34__.RAST.CDS.570.
- ATP + gamma-L-Glutamyl-L-cysteine + Glycine → ADP + Reduced glutathione + H+ + phosphate in the cytoplasm. Glutathione Synthetase (EC 6.3.2.3), encoded by Photobacterium_sp_SKA34__.RAST.CDS.607.
- 2 Reduced glutathione + Hydrogen peroxide → Oxidized glutathione + 2 H2O in the cytoplasm. Glutathione Peroxidase (EC 1.11.1.9), encoded by Photobacterium_sp_SKA34__.RAST.CDS.4148 or Photobacterium_sp_SKA34__.RAST.CDS.2513.
- 2 Reduced glutathione + NADP+ ⇌ Oxidized glutathione + H+ + NADPH in the cytoplasm. glutathione disulfide reductase (EC 1.8.1.7), encoded by Photobacterium_sp_SKA34__.RAST.CDS.234.
- L-cysteinylglycine + L-glutamate → Reduced glutathione + H2O in the cytoplasm. Gamma-glutamyltransferase (EC 2.3.2.2), encoded by Photobacterium_sp_SKA34__.RAST.CDS.4601.

Genes: Photobacterium_sp_SKA34__.RAST.CDS.4601, Photobacterium_sp_SKA34__.RAST.CDS.466, Photobacterium_sp_SKA34__.RAST.CDS.1309, Photobacterium_sp_SKA34__.RAST.CDS.2304, Photobacterium_sp_SKA34__.RAST.CDS.894, Photobacterium_sp_SKA34__.RAST.CDS.1563, Photobacterium_sp_SKA34__.RAST.CDS.1564, Photobacterium_sp_SKA34__.RAST.CDS.570, Photobacterium_sp_SKA34__.RAST.CDS.4148, Photobacterium_sp_SKA34__.RAST.CDS.2513, Photobacterium_sp_SKA34__.RAST.CDS.234, Photobacterium_sp_SKA34__.RAST.CDS.607